One subsystem of Lactobacillus rhamnosus strain 708_LRHA (Tjmoutinho/Lactobacillus), a genome-scale metabolic model of Lacticaseibacillus rhamnosus: 6 reactions and 7 genes.
The model file names no subsystems; reactions are grouped by the subsystem or pathway that their identifiers have in BiGG, VMH, KEGG or MetaCyc, so a group may be only a fragment of its pathway.

1. 1D-myo-Inositol 1-phosphate phosphohydrolase, EC 3.1.3.25
   H2O + Inositol 1-phosphate -> Phosphate + L-Inositol  (cytosol)
   Genes: 47715__SBML_DOTnSBML_DOT__peg_._1915

2. ATP:1D-myo-inositol-1,3,4,6-tetrakisphosphate 5-phosphotransferase, EC 2.7.1.140
   ATP + Inositol 1,3,4,6-tetrakisphosphate <-> ADP + Inositol 1,3,4,5,6-pentakisphosphate  (cytosol)
   Genes: 47715__SBML_DOTnSBML_DOT__peg_._134 or 47715__SBML_DOTnSBML_DOT__peg_._1833 or 47715__SBML_DOTnSBML_DOT__peg_._3021

3. 1D-myo-Inositol 4-phosphate phosphohydrolase, EC 3.1.3.25
   H2O + Inositol 4-phosphate -> Phosphate + L-Inositol  (cytosol)
   Genes: 47715__SBML_DOTnSBML_DOT__peg_._1915

4. 2,4,6/3,5-Pentahydroxycyclohexanone hydro-lyase, EC 4.2.1.44
   2-Inosose -> H2O + DKDI  (cytosol)
   Genes: 47715__SBML_DOTnSBML_DOT__peg_._1485

5. 3D-(3,5/4)-Trihydroxycyclohexane-1,2-dione acylhydrolase (decyclizing), EC 3.7.1.-, 3.7.1.22
   H2O + DKDI -> H+ + 5-Deoxy glucuronic acid  (cytosol)
   Genes: 47715__SBML_DOTnSBML_DOT__peg_._1482

6. 5-Deoxy-glucuranate isomerase, EC 5.3.1.-
   5-Deoxy glucuronic acid <-> DKH  (cytosol)
   Genes: 47715__SBML_DOTnSBML_DOT__peg_._1480

Genes: 47715__SBML_DOTnSBML_DOT__peg_._1915, 47715__SBML_DOTnSBML_DOT__peg_._134, 47715__SBML_DOTnSBML_DOT__peg_._1833, 47715__SBML_DOTnSBML_DOT__peg_._3021, 47715__SBML_DOTnSBML_DOT__peg_._1480, 47715__SBML_DOTnSBML_DOT__peg_._1485, 47715__SBML_DOTnSBML_DOT__peg_._1482

Subsystem: Inositol phosphate metabolism